Peptide metabolism in Staphylococcus epidermidis NIH051668
Subsystem of AGORA2 Staphylococcus epidermidis NIH051668, a genome-scale metabolic model of Staphylococcus epidermidis NIH051668, version 2.01. It holds 18 reactions and 4 genes.

- L-alanyl-L-aspartate + H2O <-> L-alanine + L-aspartate in the cytosol. Hydrolysis of L-alanyl-L-aspartate (EC 3.4.11.23), encoded by (map [WP_002457092.1] or HMPREF1386_RS02070) or HMPREF1386_RS10985 or HMPREF1386_RS08070. MetaNetX MNXR63966.
- L-alanyl-L-glutamine + H2O <-> L-alanine + L-glutamine in the cytosol. Hydrolysis of L-alanyl-L-glutamine (EC 3.4.11.23), encoded by (map [WP_002457092.1] or HMPREF1386_RS02070) or HMPREF1386_RS10985 or HMPREF1386_RS08070. MetaNetX MNXR63967.
- L-alanyl-L-glutamate + H2O <-> L-alanine + L-glutamate in the cytosol. Hydrolysis of L-alanyl-L-glutamate (EC 3.4.11.23), encoded by (HMPREF1386_RS02070 or map [WP_002457092.1]) or HMPREF1386_RS10985 or HMPREF1386_RS08070. MetaNetX MNXR46338.
- L-alanylglycine + H2O <-> L-alanine + Glycine in the cytosol. Hydrolysis of L-alanylglycine (EC 3.4.11.23), encoded by (map [WP_002457092.1] or HMPREF1386_RS02070) or HMPREF1386_RS10985 or HMPREF1386_RS08070. MetaNetX MNXR63968.
- L-alanyl-L-histidine + H2O <-> L-alanine + L-histidine in the cytosol. Hydrolysis of L-alanyl-L-histidine (EC 3.4.11.23), encoded by (HMPREF1386_RS02070 or map [WP_002457092.1]) or HMPREF1386_RS10985 or HMPREF1386_RS08070. MetaNetX MNXR63969.
- L-alanyl-L-leucine + H2O <-> L-alanine + L-leucine in the cytosol. Hydrolysis of L-alanyl-L-leucine (EC 3.4.11.23), encoded by (map [WP_002457092.1] or HMPREF1386_RS02070) or HMPREF1386_RS10985 or HMPREF1386_RS08070. MetaNetX MNXR14387.
- L-alanyl-L-threonine + H2O <-> L-alanine + L-threonine in the cytosol. Hydrolysis of L-alanyl-L-threonine (EC 3.4.11.23), encoded by (map [WP_002457092.1] or HMPREF1386_RS02070) or HMPREF1386_RS10985 or HMPREF1386_RS08070. MetaNetX MNXR80879.
- H2O + L-methionyl-L-alanine <-> L-alanine + L-methionine in the cytosol. Hydrolysis of L-methionyl-L-alanine (EC 3.4.11.23), encoded by (HMPREF1386_RS02070 or map [WP_002457092.1]) or HMPREF1386_RS10985 or HMPREF1386_RS08070. MetaNetX MNXR80876.
- Glycyl-L-methionine + H2O <-> Glycine + L-methionine in the cytosol. Hydrolysis of Glycyl-L-methionine (EC 3.4.11.23), encoded by (map [WP_002457092.1] or HMPREF1386_RS02070) or HMPREF1386_RS10985 or HMPREF1386_RS08070. MetaNetX MNXR63965.
- Glycyl-L-asparagine + H2O <-> L-asparagine + Glycine in the cytosol. Hydrolysis of Glycyl-L-asparagine (EC 3.4.11.23), encoded by (map [WP_002457092.1] or HMPREF1386_RS02070) or HMPREF1386_RS10985 or HMPREF1386_RS08070. MetaNetX MNXR63971.
- Glycyl-L-aspartate + H2O <-> L-aspartate + Glycine in the cytosol. Hydrolysis of Glycyl-L-aspartate (EC 3.4.11.23), encoded by (HMPREF1386_RS02070 or map [WP_002457092.1]) or HMPREF1386_RS10985 or HMPREF1386_RS08070. MetaNetX MNXR63975.
- Glycyl-L-glutamine + H2O <-> L-glutamine + Glycine in the cytosol. Hydrolysis of Glycyl-L-glutamine (EC 3.4.11.23), encoded by (HMPREF1386_RS02070 or map [WP_002457092.1]) or HMPREF1386_RS10985 or HMPREF1386_RS08070. MetaNetX MNXR63972.
- Glycyl-L-glutamate + H2O <-> L-glutamate + Glycine in the cytosol. Hydrolysis of Glycyl-L-glutamate (EC 3.4.11.23), encoded by (HMPREF1386_RS02070 or map [WP_002457092.1]) or HMPREF1386_RS10985 or HMPREF1386_RS08070. MetaNetX MNXR63973.
- Glycylleucine + H2O <-> Glycine + L-leucine in the cytosol. Hydrolysis of Glycylleucine (EC 3.4.11.2), encoded by (HMPREF1386_RS02070 or map [WP_002457092.1]) or HMPREF1386_RS10985 or HMPREF1386_RS08070. MetaNetX MNXR100349.
- Glycylphenylalanine + H2O <-> Glycine + L-phenylalanine in the cytosol. Hydrolysis of Glycylphenylalanine (EC 3.4.11.2), encoded by (map [WP_002457092.1] or HMPREF1386_RS02070) or HMPREF1386_RS10985 or HMPREF1386_RS08070. MetaNetX MNXR100357.
- Glycylproline + H2O <-> Glycine + L-proline in the cytosol. Hydrolysis of Prolylglycine (EC 3.4.13.18), encoded by (map [WP_002457092.1] or HMPREF1386_RS02070) or HMPREF1386_RS10985 or HMPREF1386_RS08070. MetaNetX MNXR100360.
- Glycyl-L-tyrosine + H2O <-> Glycine + L-tyrosine in the cytosol. Hydrolysis of Glycyl-L-tyrosine (EC 3.4.11.23), encoded by (HMPREF1386_RS02070 or map [WP_002457092.1]) or HMPREF1386_RS10985 or HMPREF1386_RS08070. MetaNetX MNXR29607.
- Gly-Cys + H2O -> L-cysteine + Glycine in the cytosol. Gly-Cys aminopeptidase, encoded by (HMPREF1386_RS02070 or map [WP_002457092.1]) or HMPREF1386_RS10985 or HMPREF1386_RS08070. MetaNetX MNXR29604.